Organism: Escherichia coli
Category: Metabolic

Reactions among these elements:
1. Dihydroxyacetone phosphate + Hydrogen Ion + NADPH => NADP + Glycerol 3-phosphate; catalysed by glycerol-3-phosphate dehydrogenase (aerobic) (gpsA)
2. CDP-DG(15:1(11Z)/15:1(11Z)) + Glycerol 3-phosphate => PGP(15:1(11Z)/15:1(11Z)) + Hydrogen Ion + Cytidine monophosphate; catalysed by CDP-diacylglycerol--glycerol-3-phosphate 3-phosphatidyltransferase

Proteins:
Glycerol-3-phosphate dehydrogenase [NAD(P)+] (gpsA, P0A6S7); Glycerol-3-phosphate acyltransferase (plsB, P0A7A7); 1-acyl-sn-glycerol-3-phosphate acyltransferase (plsC, P26647); Phosphatidate cytidylyltransferase (cdsA, P0ABG1); CDP-diacylglycerol--serine O-phosphatidyltransferase (pssA, P23830); Phosphatidylserine decarboxylase proenzyme (psd, P0A8K1); CDP-diacylglycerol--glycerol-3-phosphate 3-phosphatidyltransferase (pgsA, P0ABF8); Phosphatidylglycerophosphatase B (pgpB, P0A924); Phosphatidylglycerophosphatase A (pgpA, P18200); Cardiolipin synthase C (clsC, P75919)

Metabolites:
Carbon dioxide; CDP-DG(15:1(11Z)/15:1(11Z)); Coenzyme A; Cytidine monophosphate; Cytidine triphosphate; DG(15:1(11Z)/15:1(11Z)/0:0); Dihydroxyacetone phosphate; Ethanolamine; Glycerol 3-phosphate; Hydrogen Ion; L-Serine; LysoPA(15:1(11Z)/0:0); NADP; NADPH; PE(15:1(11Z)/15:1(11Z)); PG(15:1(11Z)/15:1(11Z)); PGP(15:1(11Z)/15:1(11Z)); Phosphate; PS(15:1(11Z)/15:1(11Z)); Pyrophosphate; Water

Description:
Phospholipids are membrane components in E. coli. The major phospholipids of E. coli are phosphatidylethanolamine, phosphatidylglycerol and cardiolipin. All phospholipids contain sn-glycerol-3-phosphate esterified with fatty acids at the sn-1 and sn-2 positions. The reaction starts from a glycerone phosphate (dihydroxyacetone phosphate) produced in glycolysis. The glycerone phosphate is transformed to a sn-glycerol 3-phosphate (glycerol 3 phosphate) by NADPH driven glycerol-3-phosphate dehydrogenase. Sn-glycerol 3-phosphate is transformed to a 1-acyl-sn-glycerol 3-phosphate(1-oleyl-2-lyso-phosphatidate , 1-palmitoylglycerol 3-phosphate , 1-stearoyl-sn-glycerol 3-phosphate). This can be achieve by a sn-glycerol-3-phosphate 1-0-acyltransferase that interacts either with a long-chain acyl-CoA or with an acyl-[acp]. The 1-acyl-sn-glycerol 3-phosphate is transformed into a 1,2-diacyl-sn-glycerol 3-phosphate through a 1-acylglycerol-3-phosphate O-acyltransferase. This compound is then converted into a CPD-diacylglycerol through a CTP (phosphatidate cytididyltransferase. CPD-diacylglycerol can be transformed either to a L-1-phosphatidylserine or a L-1-phosphatidylglycerol-phosphate through a phosphatidylserine synthase or a phosphatidylglycerophosphate synthase respectively. The L-1-phosphatidylserine transforms into L-1-phosphatidylethanolamine through a phosphatidylserine decarboxylase, o the other hand L-1-phosphatidylglycerol-phosphate gets transformed into a L-1-phosphatidyl-glycerol through a phosphatidylglycerophosphatase. These 2 products combines produce a cardiolipin and a ethanolamine. The L-1 phosphatidyl-glycerol can also interact with cardiolipin synthase resulting in a glycerol and a cardiolipin.

References:
PMID 26443744

Pathway: Phospholipid Biosynthesis CL(15:1(11Z)/15:1(11Z)/20:1(13Z)/22:1(11Z)) (PW761138)